A KEGG organism pathway
Organism: Actinobacillus suis H91-0380 (Prokaryotes > Bacteria > other Gammaproteobacteria > Actinobacillus)
Derived from the reference map by orthology, which does not show that the pathway is active here.

## Reaction sequence 1
1) Malonyl-[acyl-carrier protein] => Malonyl-[acp] methyl ester. S-Adenosyl-L-methionine + Malonyl-[acyl-carrier protein] <=> S-Adenosyl-L-homocysteine + Malonyl-[acp] methyl ester (R09543, EC 2.1.1.197). Catalysed by malonyl-CoA O-methyltransferase: ASU2_01935, ASU2_08345.
2) Malonyl-[acp] methyl ester => 3-Ketoglutaryl-[acp] methyl ester. Malonyl-[acp] methyl ester + Malonyl-[acyl-carrier protein] <=> 3-Ketoglutaryl-[acp] methyl ester + CO2 + Acyl-carrier protein (R10115, EC 2.3.1.179, 2.3.1.41). Catalysed by 3-oxoacyl-[acyl-carrier-protein] synthase I: ASU2_01050, ASU2_09610, ASU2_09675; 3-oxoacyl-[acyl-carrier-protein] synthase II: ASU2_09625.
3) 3-Ketoglutaryl-[acp] methyl ester => 3-Hydroxyglutaryl-[acp] methyl ester. 3-Ketoglutaryl-[acp] methyl ester + NADPH + H+ <=> 3-Hydroxyglutaryl-[acp] methyl ester + NADP+ (R10116, EC 1.1.1.100). Catalysed by 3-oxoacyl-[acyl-carrier protein] reductase: fabG (ASU2_00055), fabG (ASU2_09620).
4) 3-Hydroxyglutaryl-[acp] methyl ester => Enoylglutaryl-[acp] methyl ester. 3-Hydroxyglutaryl-[acp] methyl ester <=> Enoylglutaryl-[acp] methyl ester + H2O (R10117, EC 4.2.1.59). Catalysed by 3-hydroxyacyl-[acyl-carrier-protein] dehydratase: fabZ (ASU2_02405).
5) Enoylglutaryl-[acp] methyl ester => Glutaryl-[acp] methyl ester. Enoylglutaryl-[acp] methyl ester + NADPH + H+ <=> Glutaryl-[acp] methyl ester + NADP+ (R10118, EC 1.3.1.10). Catalysed by enoyl-[acyl-carrier protein] reductase I: ASU2_03305.
6) Glutaryl-[acp] methyl ester => 3-Ketopimeloyl-[acp] methyl ester. Glutaryl-[acp] methyl ester + Malonyl-[acyl-carrier protein] <=> 3-Ketopimeloyl-[acp] methyl ester + CO2 + Acyl-carrier protein (R10119, EC 2.3.1.179, 2.3.1.41). Catalysed by 3-oxoacyl-[acyl-carrier-protein] synthase I: ASU2_01050, ASU2_09610, ASU2_09675; 3-oxoacyl-[acyl-carrier-protein] synthase II: ASU2_09625.
7) 3-Ketopimeloyl-[acp] methyl ester => 3-Hydroxypimeloyl-[acp] methyl ester. 3-Ketopimeloyl-[acp] methyl ester + NADPH + H+ <=> 3-Hydroxypimeloyl-[acp] methyl ester + NADP+ (R10120, EC 1.1.1.100). Catalysed by 3-oxoacyl-[acyl-carrier protein] reductase: fabG.
8) 3-Hydroxypimeloyl-[acp] methyl ester => Enoylpimeloyl-[acp] methyl ester. 3-Hydroxypimeloyl-[acp] methyl ester <=> Enoylpimeloyl-[acp] methyl ester + H2O (R10121, EC 4.2.1.59). Catalysed by 3-hydroxyacyl-[acyl-carrier-protein] dehydratase: fabZ.
9) Enoylpimeloyl-[acp] methyl ester => Pimeloyl-[acyl-carrier protein] methyl ester. Enoylpimeloyl-[acp] methyl ester + NADPH + H+ <=> Pimeloyl-[acyl-carrier protein] methyl ester + NADP+ (R10122, EC 1.3.1.10). Catalysed by enoyl-[acyl-carrier protein] reductase I: ASU2_03305.
10) Pimeloyl-[acyl-carrier protein] methyl ester => Pimeloyl-[acyl-carrier protein]. Pimeloyl-[acyl-carrier protein] methyl ester + H2O <=> Pimeloyl-[acyl-carrier protein] + Methanol (R09725, EC 3.1.1.85). Catalysed by pimeloyl-[acyl-carrier protein] methyl ester esterase: ASU2_01930.

## Reaction sequence 2
1) Pimeloyl-[acyl-carrier protein] => 8-Amino-7-oxononanoate. Pimeloyl-[acyl-carrier protein] + L-Alanine <=> 8-Amino-7-oxononanoate + Acyl-carrier protein + CO2 (R10124, EC 2.3.1.47). Catalysed by 8-amino-7-oxononanoate synthase: ASU2_01925.
2) New starting compound: Pimeloyl-CoA => 8-Amino-7-oxononanoate. Pimeloyl-CoA + L-Alanine <=> 8-Amino-7-oxononanoate + CoA + CO2 (R03210, EC 2.3.1.47). Catalysed by 8-amino-7-oxononanoate synthase: ASU2_01925.
3) 8-Amino-7-oxononanoate => 7,8-Diaminononanoate. S-Adenosyl-L-methionine + 8-Amino-7-oxononanoate <=> S-Adenosyl-4-methylthio-2-oxobutanoate + 7,8-Diaminononanoate (R03231, EC 2.6.1.62). Catalysed by adenosylmethionine---8-amino-7-oxononanoate aminotransferase: ASU2_01920.
4) 7,8-Diaminononanoate => Dethiobiotin. ATP + 7,8-Diaminononanoate + CO2 <=> ADP + Orthophosphate + Dethiobiotin (R03182, EC 6.3.3.3). Catalysed by dethiobiotin synthetase: bioD (ASU2_01940), bioD (ASU2_03990).
5) Dethiobiotin => Biotin. Dethiobiotin + Sulfur donor + 2 S-Adenosyl-L-methionine + 2 e- + 2 H+ <=> Biotin + 2 L-Methionine + 2 5'-Deoxyadenosine (R01078, EC 2.8.1.6). Catalysed by biotin synthase: ASU2_06540.

## Further reactions
- 8-Amino-7-(carboxyamino)nonanoate => Dethiobiotin. 8-Amino-7-(carboxyamino)nonanoate + ATP <=> Dethiobiotin + ADP + Orthophosphate (R12934, EC 6.3.3.3). Catalysed by dethiobiotin synthetase: bioD.
- Biotin => Biotinyl-5'-AMP. ATP + Biotin <=> Diphosphate + Biotinyl-5'-AMP (R01074, EC 6.3.4.15). Catalysed by BirA family transcriptional regulator, biotin operon repressor / biotin---[acetyl-CoA-carboxylase] ligase: ASU2_10310.
- Biotinyl-5'-AMP => Holo-[carboxylase]. Biotinyl-5'-AMP + Apo-[carboxylase] <=> AMP + Holo-[carboxylase] (R05145, EC 6.3.4.15). Catalysed by BirA family transcriptional regulator, biotin operon repressor / biotin---[acetyl-CoA-carboxylase] ligase: ASU2_10310.

## Compounds on the reference map, across all species
L-Lysine; Urea; Biotin; 7,8-Diaminononanoate; Pimeloyl-CoA; 8-Amino-7-oxononanoate; Malonyl-[acyl-carrier protein]; Biotinyl-CoA; Dethiobiotin; Pimelate; Biocytin; Biotinyl-5'-AMP; Holo-[carboxylase]; Malonyl-[acp] methyl ester; Pimeloyl-[acyl-carrier protein]; Pimeloyl-[acyl-carrier protein] methyl ester; 3-Ketoglutaryl-[acp] methyl ester; 3-Hydroxyglutaryl-[acp] methyl ester; Enoylglutaryl-[acp] methyl ester; Glutaryl-[acp] methyl ester; 3-Ketopimeloyl-[acp] methyl ester; 3-Hydroxypimeloyl-[acp] methyl ester; Enoylpimeloyl-[acp] methyl ester; Bisnorbiotin; Tetranorbiotin; Biotin sulfoxide; Biotin sulfone; Long-chain acyl-[acyl-carrier protein]

The pathway described above: Biotin metabolism - Actinobacillus suis H91-0380
KEGG pathway asi00780
Class: Metabolism > Metabolism of cofactors and vitamins

Biotin (vitamin H or vitamin B7) is the essential cofactor of biotin-dependent carboxylases, such as pyruvate carboxylase and acetyl-CoA carboxylase. Mammals cannot synthesize biotin, while in bacteria, fungi, and plants it is synthesized from pimelate thioester through different pathways. In E. coli and many organisms, pimelate thioester is derived from malonyl-ACP. The pathway starts with the methylation to malonyl-ACP methyl ester, followed by the fatty acid chain elongation cycle to form pimeloyl-ACP methyl ester, which is then demethylated to form pimeloyl-ACP. Pimeloyl-ACP is converted to biotin through the final four steps in the biotin bicyclic ring assembly, which are conserved among biotin-producing organisms. In B. subtilis, biotin is derived from pimeloyl-ACP formed by oxidative cleavage of long-chain acyl-ACPs. Some bacteria synthesize biotin from pimeloyl-CoA derived from pimelate. Biotin is covalently attached to biotin-dependent carboxylase by biotin protein ligase, also known as holocarboxylase synthase in mammals, to form an active holocarboxylase. After degradation of the biotinylated carboxylase into biocytin, it is further degraded by biotinidase to release free biotin, which is recycled in holocarboxylase synthesis. Biotin is catabolized by beta-oxidation of the valeric acid side chain or oxidation of sulfur in the heterocyclic ring.

## Modules complete in this genome
- Biotin biosynthesis, pimeloyl-ACP/CoA => biotin (M00123)
- Pimeloyl-ACP biosynthesis, BioC-BioH pathway, malonyl-ACP => pimeloyl-ACP (M00572)
